A KEGG organism pathway
Organism: Synechococcus sp. JA-2-3B'a(2-13) (Prokaryotes > Bacteria > Cyanobacteriota > Synechococcus)
Derived from the reference map by orthology, which does not show that the pathway is active here.

Reactions
1D-myo-Inositol 3-phosphate => myo-Inositol. 1D-myo-Inositol 3-phosphate + H2O <=> myo-Inositol + Orthophosphate (R01187, EC 3.1.3.25). Catalysed by myo-inositol-1(or 4)-monophosphatase: CYB_1862, CYB_2170.
Inositol 1-phosphate => myo-Inositol. Inositol 1-phosphate + H2O <=> myo-Inositol + Orthophosphate (R01185, EC 3.1.3.25). Catalysed by myo-inositol-1(or 4)-monophosphatase: CYB_1862, CYB_2170.
Glycerone phosphate => D-Glyceraldehyde 3-phosphate. D-Glyceraldehyde 3-phosphate <=> Glycerone phosphate (R01015, EC 5.3.1.1). Catalysed by triosephosphate isomerase (TIM): tpiA (CYB_2157).
myo-Inositol 4-phosphate => myo-Inositol. myo-Inositol 4-phosphate + H2O <=> myo-Inositol + Orthophosphate (R01186, EC 3.1.3.25). Catalysed by myo-inositol-1(or 4)-monophosphatase: CYB_1862, CYB_2170.

Name of this pathway: Inositol phosphate metabolism - Synechococcus sp. JA-2-3B'a(2-13)
KEGG pathway cyb00562
Class: Metabolism > Carbohydrate metabolism
